Pathway: One carbon pool by folate - Gardnerella vaginalis 409-05
KEGG pathway gva00670
Organism: Gardnerella vaginalis 409-05 (Prokaryotes > Bacteria > Actinomycetota > Gardnerella)
The steps and any description are KEGG's general ones. This genome's genes are matched to them by orthology.
Only part of this genome's gene assignments is listed here.
Class: Metabolism > Metabolism of cofactors and vitamins

[C1-unit interconversion, prokaryotes (module M00140, partly present)]
Step 1: Tetrahydrofolate <=> 5,10-Methylenetetrahydrofolate. Reaction R00945.
Step 2: 5,10-Methylenetetrahydrofolate <=> 5,10-Methenyltetrahydrofolate. 5,10-Methylenetetrahydrofolate + NADP+ <=> 5,10-Methenyltetrahydrofolate + NADPH (R01220, EC 1.5.1.5). Catalysed by methylenetetrahydrofolate dehydrogenase (NADP+) / methenyltetrahydrofolate cyclohydrolase: folD (HMPREF0424_0600).
Step 3: 5,10-Methenyltetrahydrofolate <=> 10-Formyltetrahydrofolate. 5,10-Methenyltetrahydrofolate + H2O <=> 10-Formyltetrahydrofolate + H+ (R01655, EC 3.5.4.9). Catalysed by methylenetetrahydrofolate dehydrogenase (NADP+) / methenyltetrahydrofolate cyclohydrolase: folD.
Step 4: 10-Formyltetrahydrofolate <=> Tetrahydrofolate. Tetrahydrofolate + Formate + ATP <=> ADP + Orthophosphate + 10-Formyltetrahydrofolate (R00943, EC 6.3.4.3). Catalysed by formate--tetrahydrofolate ligase: HMPREF0424_1261.

[Further reactions]
  L-Methionine => S-Adenosyl-L-methionine. Orthophosphate + Diphosphate + S-Adenosyl-L-methionine <=> ATP + L-Methionine + H2O (R00177, EC 2.5.1.6). Catalysed by S-adenosylmethionine synthetase: metK (HMPREF0424_0913).
  5,10-Methylenetetrahydrofolate <=> Dihydrofolate. dUMP + 5,10-Methylenetetrahydrofolate <=> Dihydrofolate + dTMP (R02101, EC 2.1.1.45). Catalysed by thymidylate synthase: thyA (HMPREF0424_0404).
  Dihydrofolate <=> Tetrahydrofolate. Tetrahydrofolate + NAD+ <=> Dihydrofolate + NADH + H+ (R00936, EC 1.5.1.3). Catalysed by dihydrofolate reductase: folA (HMPREF0424_0405).
  Dihydrofolate <=> Tetrahydrofolate. Tetrahydrofolate + NADP+ <=> Dihydrofolate + NADPH + H+ (R00939, EC 1.5.1.3). Catalysed by dihydrofolate reductase: folA.
  5,10-Methylenetetrahydrofolate => 5-Methyltetrahydrofolate. 5-Methyltetrahydrofolate + NAD+ <=> 5,10-Methylenetetrahydrofolate + NADH + H+ (R07168, EC 1.5.1.54). Catalysed by methylenetetrahydrofolate reductase (NADH): metF (HMPREF0424_0933).
  10-Formyltetrahydrofolate <=> Tetrahydrofolate. 10-Formyltetrahydrofolate + 1-(5'-Phosphoribosyl)-5-amino-4-imidazolecarboxamide <=> Tetrahydrofolate + 1-(5'-Phosphoribosyl)-5-formamido-4-imidazolecarboxamide (R04560, EC 2.1.2.3). Catalysed by phosphoribosylaminoimidazolecarboxamide formyltransferase / IMP cyclohydrolase: HMPREF0424_0832.
  Folate => Tetrahydrofolate. Tetrahydrofolate + 2 NAD+ <=> Folate + 2 NADH + 2 H+ (R00937, EC 1.5.1.3). Catalysed by dihydrofolate reductase: folA.
  Folate => Tetrahydrofolate. Tetrahydrofolate + 2 NADP+ <=> Folate + 2 NADPH + 2 H+ (R00940, EC 1.5.1.3). Catalysed by dihydrofolate reductase: folA.
  Folate <=> Dihydrofolate. Dihydrofolate + NAD+ <=> Folate + NADH + H+ (R02235, EC 1.5.1.3). Catalysed by dihydrofolate reductase: folA.
  Folate <=> Dihydrofolate. Dihydrofolate + NADP+ <=> Folate + NADPH + H+ (R02236, EC 1.5.1.3). Catalysed by dihydrofolate reductase: folA.
